One subsystem of ArabidopsisCoreModel (emilpaulitz/PCM), a genome-scale metabolic model of Arabidopsis thaliana: 10 reactions and 3 genes.

reaction | equation | compartment | EC | gene rule | PMID
Fd-NO2 reductase (No1) | 8 H+ [chloroplast] + 6 Reduced ferredoxin [chloroplast] + Nitrite [chloroplast] + 1.3889e-06 prot_Q39161 [cytosol] => 2 H2O [chloroplast] + 6 Oxidized ferredoxin [chloroplast] + Ammonia [chloroplast] | several | - | NIR1 [AT2G15620] | -
NO3 reductase (arm) | NADH + Nitrate => pmet_NO3R1 | cytosol | - | NIA1 [AT1G77760] or NIA2 [AT1G37130] | -
NO3 reductase (No1) | pmet_NO3R1 + 1.3228e-06 prot_P11832 => H2O + NAD+ + Nitrite | cytosol | - | NIA1 [AT1G77760] | -
NO3 reductase (reversible) (arm) | H2O + NADP+ + Nitrite => pmet_NO3R2_c_REV | cytosol | - | NIA1 [AT1G77760] or NIA2 [AT1G37130] | -
NO3 reductase (reversible) (No1) | 3.3267e-07 prot_P11832 + pmet_NO3R2_c_REV => NADPH + Nitrate | cytosol | - | NIA1 [AT1G77760] | -
NO3 reductase (arm) | NADPH + Nitrate => pmet_NO3R2 | cytosol | - | NIA1 [AT1G77760] or NIA2 [AT1G37130] | -
NO3 reductase (No1) | 8.4175e-06 prot_P11832 + pmet_NO3R2 => H2O + NADP+ + Nitrite | cytosol | - | NIA1 [AT1G77760] | -
NO3 reductase (No2) | 8.4175e-06 prot_P11035 + pmet_NO3R2 => H2O + NADP+ + Nitrite | cytosol | - | NIA2 [AT1G37130] | -
NO3 reductase (reversible) (No2) | 3.3267e-07 prot_P11035 + pmet_NO3R2_c_REV => NADPH + Nitrate | cytosol | - | NIA2 [AT1G37130] | -
NO3 reductase (No2) | pmet_NO3R1 + 1.3228e-06 prot_P11035 => H2O + NAD+ + Nitrite | cytosol | - | NIA2 [AT1G37130] | -

Genes: NIA1, NIA2, NIR1

Subsystem: nitrate assimilation